Organism: Bos taurus
Category: Metabolic
Propagated by homology from PW041213

## Summary
A triglyceride (TG, triacylglycerol, TAG, or triacylglyceride) is an ester derived from glycerol and three fatty acids. Triglycerides are the main constituents of body fat in humans and other animals, as well as vegetable fat. They are also present in the blood to enable the bidirectional transference of adipose fat and blood glucose from the liver, and are a major component of human skin oils. (Wikipedia) De novo biosynthesis of triglycerides is also known as the phosphatidic acid pathway, and it is mainly associated with the liver and adipose tissue. All membrane-localized enzymes are coloured dark green in the image. First, dihydroxyacetone phosphate (or glycerone phosphate) from glycolysis is used by the cytosolic enzyme glycerol-3-phosphate dehydrogenase [NAD(+)] to synthesize sn-glycerol 3-phosphate. Second, the mitochondrial outer membrane enzyme glycerol-3-phosphate acyltransferase esterifies an acyl-group to the sn-1 position of sn-glycerol 3-phosphate to form 1-acyl-sn-glycerol 3-phosphate (lysophosphatidic acid or LPA). The next three steps are localized to the endoplasmic reticulum membrane. The enzyme 1-acyl-sn-glycerol-3-phosphate acyltransferase converts LPA into phosphatidic acid (1,2-diacyl-sn-glycerol 3-phosphate) by esterifying an acyl-group to the sn-2 position of the glycerol backbone. Next, magnesium-dependent phosphatidate phosphatase catalyzes the conversion of phosphatidic acid into diacylglycerol. Last, the enzyme diacylglycerol O-acyltransferase synthesizes triacylglycerol from diacylglycerol and a fatty acyl-CoA.

## Reactions among these elements
1. Dihydroxyacetone phosphate + NADH => Glycerol 3-phosphate + NAD; catalysed by Glycerol-3-phosphate dehydrogenase [NAD(+)], cytoplasmic (GPD1)
2. Isoeicosanoyl-CoA + Glycerol 3-phosphate => Coenzyme A + LysoPA(i-20:0/0:0); catalysed by Glycerol-3-phosphate acyltransferase (GNPAT)
3. LysoPA(i-20:0/0:0) + Anteisoheneicosanoyl-CoA => Coenzyme A + PA(i-20:0/a-21:0); catalysed by 1-Acyl-sn-glycerol-3-phosphate acyltransferase
4. PA(i-20:0/a-21:0) + Water => DG(i-20:0/a-21:0/0:0) + Phosphate; catalysed by Phosphatidate phosphatase
5. DG(i-20:0/a-21:0/0:0) + Nonadecanoyl-CoA => TG(i-20:0/a-21:0/19:0) + Coenzyme A; catalysed by Diacylglycerol O-acyltransferase

## Proteins
Glycerol-3-phosphate dehydrogenase [NAD(+)], cytoplasmic (GPD1, Q5EA88)

## Metabolites
Anteisoheneicosanoyl-CoA; Coenzyme A; DG(i-20:0/a-21:0/0:0); Dihydroxyacetone phosphate; Glycerol 3-phosphate; Hydrogen Ion; Isoeicosanoyl-CoA; LysoPA(i-20:0/0:0); NAD; NADH; Nonadecanoyl-CoA; PA(i-20:0/a-21:0); Phosphate; TG(i-20:0/a-21:0/19:0); Water

Pathway: De Novo Triacylglycerol Biosynthesis TG(i-20:0/a-21:0/19:0) (PW165731)